One subsystem of YL31 (AGStecher/OMM12-Resource), a genome-scale metabolic model of Flavonifractor plautii: 5 reactions and 1 gene.

1. alpha-D-Glucose 1-phosphate 1,6-phosphomutase, EC 5.4.2.2, 2.7.5.1
   Glucose-1-phosphate <-> D-glucose-6-phosphate  (cytosol)
   Genes: QQR05129_1
   KEGG R08639; MetaNetX MNXR102548

2. D-Ribose 1,5-phosphomutase, EC 5.4.2.2, 2.7.5.1
   Ribose 1-phosphate <-> ribose-5-phosphate  (cytosol)
   Genes: QQR05129_1
   MetaNetX MNXR106810

3. alpha-D-Hexose 1-phosphate 1,6-phosphomutase, EC 5.4.2.2, 2.7.5.1
   alpha-D-Hexose 1-phosphate <-> alpha-D-Hexose 6-phosphate  (cytosol)
   Genes: QQR05129_1
   KEGG R03319; MetaNetX MNXR108091

4. alpha-D-glucose 1,6-phosphomutase, EC 5.4.2.2, 2.7.5.1
   Glucose-1-phosphate <-> beta-D-Glucose 6-phosphate  (cytosol)
   Genes: QQR05129_1

5. D-Ribose 1,5-phosphomutase, EC 5.4.2.2, 2.7.5.1
   Ribose 1-phosphate <-> alpha-D-Ribose 5-phosphate  (cytosol)
   Genes: QQR05129_1

Subsystem: CDP-6-deoxy-D-gulose biosynthesis